SRR9274667.asm1 (Gibbons-Lab/2021_microbiome_course_data): Riboflavin metabolism
Organism: an organism or community that the file does not name
3 reactions and 4 genes.
The model file names no subsystems; reactions are grouped by the subsystem or pathway that their identifiers have in BiGG, VMH, KEGG or MetaCyc, so a group may be only a fragment of its pathway.

reaction | equation | compartment | EC | gene rule | PMID
Acid phosphatase (FMN) | FMN C17H19N4O9P + H2O => Phosphate + Riboflavin C17H20N4O6 | cytosol | 3.1.3.102, 3.1.3.2 | k141_159_3 or k141_538_5 | -
GTP cyclohydrolase II | GTP + 3 H2O => 2 5 Diamino 6 hydroxy 4 5 phosphoribosylamino pyrimidine + Formate + 2 H+ + Diphosphate | cytosol | - | k141_457_14 | -
Diaminohydroxyphosphoribosylaminopyrimidine deaminase | 2 5 Diamino 6 hydroxy 4 5 phosphoribosylamino pyrimidine + H2O + H+ => 5-Amino-6-(5'-phosphoribosylamino)uracil + Ammonium | cytosol | - | k141_514_21 | -

Genes: k141_159_3, k141_538_5, k141_514_21, k141_457_14